KBase model GCF_000212695.1: Galactose metabolism
Organism: Cellulomonas fimi ATCC 484
9 reactions and 11 genes.
The model file names no subsystems; reactions are grouped by the subsystem or pathway that their identifiers have in BiGG, VMH, KEGG or MetaCyc, so a group may be only a fragment of its pathway.

- ATP + D-Tagatose 6-phosphate <-> ADP + H+ + D-Tagatose 1,6-biphosphate in the cytosol. ATP:D-tagatose-6-phosphate 1-phosphotransferase (EC 2.7.1.11, 2.7.1.144, 2.7.1.56), encoded by (CELF_RS15960 and CELF_RS05430) or (CELF_RS09340 and CELF_RS18020).
- UDP-glucose <-> UDP-galactose in the cytosol. UDPglucose 4-epimerase (EC 5.1.3.2), encoded by CELF_RS00980 and CELF_RS16000.
- UTP + D-Galactose 1-phosphate <-> PPi + UDP-galactose in the cytosol. UTP:alpha-D-galactose-1-phosphate uridylyltransferase (EC 2.7.7.10), encoded by CELF_RS05795.
- H2O + Stachyose -> Galactose + Melitose in the cytosol. a-galactosidase (stachyose) (EC 3.2.1.22), encoded by CELF_RS13960 and CELF_RS13700.
- H2O + Melibiose <-> D-Glucose + Galactose in the cytosol. melibiose galactohydrolase (EC 3.2.1.22), encoded by CELF_RS13960 and CELF_RS13700.
- ATP + Galactose <-> ADP + H+ + D-Galactose 1-phosphate in the cytosol. ATP:D-galactose 1-phosphotransferase (EC 2.7.1.6), encoded by CELF_RS05790.
- H2O + Melitose -> Sucrose + Galactose in the cytosol. Raffinose galactohydrolase (EC 3.2.1.22), encoded by CELF_RS13960 and CELF_RS13700.
- H2O + Sucrose -> D-Glucose + D-Fructose in the cytosol. sucrose glucohydrolase (EC 3.2.1.10, 3.2.1.20, 3.2.1.48), encoded by CELF_RS13680.
- H2O + Manninotriose -> Galactose + Melibiose in the cytosol. rxn03838 (EC 3.2.1.22), encoded by CELF_RS13960 and CELF_RS13700.

Genes: CELF_RS15960, CELF_RS05430, CELF_RS09340, CELF_RS18020, CELF_RS00980, CELF_RS16000, CELF_RS13680, CELF_RS13960, CELF_RS13700, CELF_RS05795, CELF_RS05790